One subsystem of AGORA2 Streptococcus pneumoniae GA40563, a genome-scale metabolic model of Streptococcus pneumoniae GA40563, version 2.01: 7 reactions and 5 genes.

1. 5aizc decarboxylase, EC 4.1.1.21
   5-amino-1-(5-phospho-D-ribosyl)imidazole-4-carboxylate + H+ → 5-amino-1-(5-phospho-D-ribosyl)imidazole + CO2  (cytosol)
   Genes: (CN30_RS03950 and CN30_RS03955) or CN30_RS03955 or CN30_RS03950

2. Purine-Nucleoside Phosphorylase (Deoxyadenosine), EC 2.4.2.1
   2-deoxyadenosine + phosphate ⇌ 2-Deoxy-D-ribose 1-phosphate + Adenine  (cytosol)
   Genes: CN30_RS07365 or CN30_RS07345

3. Purine-Nucleoside Phosphorylase (Deoxyguanosine), EC 2.4.2.1, 2.4.2.4
   Deoxyguanosine + phosphate ⇌ 2-Deoxy-D-ribose 1-phosphate + Guanine  (cytosol)
   Genes: CN30_RS07345 or CN30_RS07365

4. Purine-Nucleoside Phosphorylase (Deoxyinosine), EC 2.4.2.1, 2.4.2.4
   Deoxyinosine + phosphate ⇌ 2-Deoxy-D-ribose 1-phosphate + Hypoxanthine  (cytosol)
   Genes: CN30_RS07365 or CN30_RS07345

5. Purine-Nucleoside Phosphorylase (Inosine), EC 2.4.2.1, 2.4.2.15
   Inosine + phosphate ⇌ Hypoxanthine + alpha-D-Ribose 1-phosphate  (cytosol)
   Genes: CN30_RS07365 or CN30_RS07345

6. Purine-Nucleoside Phosphorylase (Guanosine), EC 2.4.2.1, 2.4.2.15
   Guanosine + phosphate ⇌ Guanine + alpha-D-Ribose 1-phosphate  (cytosol)
   Genes: CN30_RS07345 or CN30_RS07365

7. xanthine phosphoribosyltransferase, EC 2.4.2.22, 2.4.2.8
   5-Phospho-alpha-D-ribose 1-diphosphate + Xanthine → Diphosphate + Xanthosine 5-phosphate  (cytosol)
   Genes: CN30_RS12150

Genes: CN30_RS03950, CN30_RS03955, CN30_RS07365, CN30_RS07345, CN30_RS12150

Subsystem: Purine catabolism